bin.1.orig (franciscozorrilla/metaGEM): Valine, leucine, and isoleucine metabolism
Organism: an organism or community that the file does not name
13 reactions and 7 genes.
The model file names no subsystems; reactions are grouped by the subsystem or pathway that their identifiers have in BiGG, VMH, KEGG or MetaCyc, so a group may be only a fragment of its pathway.

1. 2-aceto-2-hydroxybutanoate synthase (ACHBS), EC 2.2.1.6
   2-Oxobutanoate + H+ + Pyruvate → (S)-2-Aceto-2-hydroxybutanoate + CO2  (cytosol)
   Genes: NODE_442_length_6528_cov_2_725475 or NODE_4811_length_1422_cov_2_449159 or NODE_8788_length_1031_cov_1_745902

2. Ketol-acid reductoisomerase (2-Acetolactate) (KARA2), EC 1.1.1.86
   (S)-2-Aceto-2-hydroxybutanoate + H+ + NADPH ⇌ (R)-2,3-Dihydroxy-3-methylpentanoate + NADP+  (cytosol)

3. Dihydroxy-acid dehydratase (2,3-dihydroxy-3-methylpentanoate) (DHAD2), EC 4.2.1.9
   (R)-2,3-Dihydroxy-3-methylpentanoate → (S)-3-Methyl-2-oxopentanoate + H2O  (cytosol)
   Genes: NODE_7001_length_1161_cov_2_836347

4. Isoleucine transaminase (ILETA), EC 2.6.1.42
   2-Oxoglutarate + L-Isoleucine ⇌ (S)-3-Methyl-2-oxopentanoate + L-Glutamate  (cytosol)

5. Acetolactate synthase (ACLS), EC 2.2.1.6
   H+ + 2 Pyruvate → (S)-2-Acetolactate + CO2  (cytosol)
   Genes: NODE_442_length_6528_cov_2_725475 or NODE_4811_length_1422_cov_2_449159 or NODE_8788_length_1031_cov_1_745902

6. Ketol-acid reductoisomerase (2,3-dihydroxy-3-methylbutanoate) (KARA1), EC 1.1.1.86
   (R)-2,3-Dihydroxy-3-methylbutanoate + NADP+ ⇌ (S)-2-Acetolactate + H+ + NADPH  (cytosol)

7. Dihydroxy-acid dehydratase (2,3-dihydroxy-3-methylbutanoate) (DHAD1), EC 4.2.1.9
   (R)-2,3-Dihydroxy-3-methylbutanoate → 3-Methyl-2-oxobutanoate + H2O  (cytosol)
   Genes: NODE_7001_length_1161_cov_2_836347

8. 2-isopropylmalate synthase (IPPS), EC 2.3.3.13
   3-Methyl-2-oxobutanoate + Acetyl-CoA + H2O → 3-Carboxy-3-hydroxy-4-methylpentanoate + CoA + H+  (cytosol)
   Genes: NODE_3827_length_1611_cov_2_109897

9. 2-isopropylmalate hydratase (IPPMIb), EC 4.2.1.33
   2-Isopropylmaleate + H2O ⇌ 3-Carboxy-3-hydroxy-4-methylpentanoate  (cytosol)
   Genes: NODE_5987_length_1263_cov_1_980132 or (NODE_3069_length_1810_cov_2_405128 and NODE_5987_length_1263_cov_1_980132)

10. 3-isopropylmalate dehydrogenase (IPMD), EC 1.1.1.85
   3-Carboxy-2-hydroxy-4-methylpentanoate + NAD+ → 3-Carboxy-4-methyl-2-oxopentanoate + H+ + NADH  (cytosol)
   Genes: NODE_7001_length_1161_cov_2_836347

11. 2-Oxo-4-methyl-3-carboxypentanoate decarboxylation (OMCDC), EC 1.1.1.85
   3-Carboxy-4-methyl-2-oxopentanoate + H+ → 4-Methyl-2-oxopentanoate + CO2  (cytosol)
   Genes: none (spontaneous)

12. L leucine dehydrogenase (LLEUDr), EC 1.4.1.9
   H2O + L-Leucine + NAD+ ⇌ 4-Methyl-2-oxopentanoate + H+ + NADH + Ammonium  (cytosol)

13. 3-isopropylmalate dehydratase (IPPMIa), EC 4.2.1.33
   3-Carboxy-2-hydroxy-4-methylpentanoate ⇌ 2-Isopropylmaleate + H2O  (cytosol)
   Genes: NODE_5987_length_1263_cov_1_980132 or (NODE_3069_length_1810_cov_2_405128 and NODE_5987_length_1263_cov_1_980132)